Galactose metabolism in Ligilactobacillus salivarius
Subsystem of Lactobacillus salivarius strain KLA004 (Tjmoutinho/Lactobacillus), a genome-scale metabolic model of Ligilactobacillus salivarius. It holds 13 reactions and 15 genes.
The model file names no subsystems; reactions are grouped by the subsystem or pathway that their identifiers have in BiGG, VMH, KEGG or MetaCyc, so a group may be only a fragment of its pathway.

1. UDPglucose 4-epimerase, EC 5.1.3.2
   UDP-glucose ⇌ UDP-galactose  (cytosol)
   Genes: 1624__SBML_DOTUSBML_DOT__peg_._1032 or 1624__SBML_DOTUSBML_DOT__peg_._847 or 1624__SBML_DOTUSBML_DOT__peg_._883

2. UDP-D-galactopyranose furanomutase, EC 5.4.99.9
   UDP-galactose ⇌ UDP-D-galacto-1,4-furanose  (cytosol)
   Genes: 1624__SBML_DOTUSBML_DOT__peg_._747

3. UTP:alpha-D-galactose-1-phosphate uridylyltransferase, EC 2.7.7.10
   UTP + D-Galactose 1-phosphate ⇌ PPi + UDP-galactose  (cytosol)
   Genes: 1624__SBML_DOTUSBML_DOT__peg_._1811 or 1624__SBML_DOTUSBML_DOT__peg_._882

4. Galactitol-1-phosphate:NAD oxidoreductase, EC 1.1.1.-, 1.1.1.251
   NAD + Galactitol 1-phosphate ⇌ NADH + H+ + D-Tagatose 6-phosphate  (cytosol)
   Genes: (1624__SBML_DOTUSBML_DOT__peg_._1390 or 1624__SBML_DOTUSBML_DOT__peg_._1391) or (1624__SBML_DOTUSBML_DOT__peg_._1390 or 1624__SBML_DOTUSBML_DOT__peg_._1391)

5. UTP:D-Tagatose 6-phosphate 1-phosphotransferase, EC 2.7.1.11
   UTP + D-Tagatose 6-phosphate ⇌ UDP + H+ + D-Tagatose 1,6-biphosphate  (cytosol)
   Genes: 1624__SBML_DOTUSBML_DOT__peg_._1967 or 1624__SBML_DOTUSBML_DOT__peg_._944

6. CTP:D-Tagatose 6-phosphate 1-phosphotransferase, EC 2.7.1.11
   CTP + D-Tagatose 6-phosphate ⇌ H+ + CDP + D-Tagatose 1,6-biphosphate  (cytosol)
   Genes: 1624__SBML_DOTUSBML_DOT__peg_._1967 or 1624__SBML_DOTUSBML_DOT__peg_._944

7. ATP:D-tagatose-6-phosphate 1-phosphotransferase, EC 2.7.1.11, 2.7.1.144, 2.7.1.56
   ATP + D-Tagatose 6-phosphate ⇌ ADP + H+ + D-Tagatose 1,6-biphosphate  (cytosol)
   Genes: 1624__SBML_DOTUSBML_DOT__peg_._505 or 1624__SBML_DOTUSBML_DOT__peg_._782 or (1624__SBML_DOTUSBML_DOT__peg_._1967 or 1624__SBML_DOTUSBML_DOT__peg_._944) or 1624__SBML_DOTUSBML_DOT__peg_._884

8. ITP:D-Tagatose 6-phosphate 1-phosphotransferase, EC 2.7.1.11
   ITP + D-Tagatose 6-phosphate ⇌ H+ + IDP + D-Tagatose 1,6-biphosphate  (cytosol)
   Genes: 1624__SBML_DOTUSBML_DOT__peg_._1967 or 1624__SBML_DOTUSBML_DOT__peg_._944

9. a-galactosidase (stachyose), EC 3.2.1.22
   H2O + Stachyose → Galactose + Melitose  (cytosol)
   Genes: 1624__SBML_DOTUSBML_DOT__peg_._1063 or 1624__SBML_DOTUSBML_DOT__peg_._881

10. melibiose galactohydrolase, EC 3.2.1.22
   H2O + Melibiose ⇌ D-Glucose + Galactose  (cytosol)
   Genes: 1624__SBML_DOTUSBML_DOT__peg_._1063 or 1624__SBML_DOTUSBML_DOT__peg_._881

11. ATP:D-galactose 1-phosphotransferase, EC 2.7.1.6
   ATP + Galactose ⇌ ADP + H+ + D-Galactose 1-phosphate  (cytosol)
   Genes: 1624__SBML_DOTUSBML_DOT__peg_._884

12. Raffinose galactohydrolase, EC 3.2.1.22
   H2O + Melitose → Sucrose + Galactose  (cytosol)
   Genes: 1624__SBML_DOTUSBML_DOT__peg_._1063 or 1624__SBML_DOTUSBML_DOT__peg_._881

13. rxn03838, EC 3.2.1.22
   H2O + Manninotriose → Galactose + Melibiose  (cytosol)
   Genes: 1624__SBML_DOTUSBML_DOT__peg_._1063 or 1624__SBML_DOTUSBML_DOT__peg_._881